Lactobacillus pobuzihii E100301 (Tjmoutinho/Lactobacillus): Methane metabolism
Organism: Ligilactobacillus pobuzihii E100301 = KCTC 13174
4 reactions and 7 genes.
The model file names no subsystems; reactions are grouped by the subsystem or pathway that their identifiers have in BiGG, VMH, KEGG or MetaCyc, so a group may be only a fragment of its pathway.

1. D-arabino-hex-3-ulose-6-phosphate isomerase, EC 5.3.1.27
   D-arabino-6-Phospho-hex-3-ulose <=> D-fructose-6-phosphate  (cytosol)
   Genes: 1242253_._3_._peg_._985

2. ATP:D-fructose-6-phosphate 1-phosphotransferase, EC 2.7.1.11
   ATP + D-fructose-6-phosphate <=> ADP + H+ + D-fructose-1,6-bisphosphate  (cytosol)
   Genes: 1242253_._3_._peg_._1162 or (1242253_._3_._peg_._1676 or 1242253_._3_._peg_._1831 or 1242253_._3_._peg_._392)

3. D-Fructose-1,6-bisphosphate 1-phosphohydrolase, EC 3.1.3.11
   H2O + D-fructose-1,6-bisphosphate => Phosphate + D-fructose-6-phosphate  (cytosol)
   Genes: 1242253_._3_._peg_._688

4. D-fructose-1,6-bisphosphate D-glyceraldehyde-3-phosphate-lyase (glycerone-phosphate-forming), EC 4.1.2.13
   D-fructose-1,6-bisphosphate <=> Glycerone-phosphate + Glyceraldehyde3-phosphate  (cytosol)
   Genes: 1242253_._3_._peg_._1728